Xenobiotics metabolism in Moraxella catarrhalis BC8
Subsystem of AGORA2 Moraxella catarrhalis BC8, a genome-scale metabolic model of Moraxella catarrhalis BC8, version 2.01. It holds 24 reactions and 19 genes.
Reactions are grouped by the subsystem they have in other AGORA2 strains.

1. 2-carboxybenzaldehyde dehydrogenase
   H2O + NAD+ + o-Formylbenzoic acid ⇌ 2 H+ + NADH + Phthalate  (cytoplasm)
   Genes: WP_003660239.1 or E9U_RS00360

2. Cyclohexylamine:oxygen oxidoreductase (deaminating)
   Cyclohexylamine + H2O + O2 → Cyclohexanone + Hydrogen peroxide + Ammonium  (cytoplasm)
   Genes: WP_003659646.1 or E9U_RS03670

3. Acetyl-CoA:chloramphenicol O3-acetyltransferase
   Acetyl-CoA + Chloramphenicol ⇌ Chloramphenicol 3-acetate + CoA  (cytoplasm)
   Genes: metX [WP_003660753.1] or E9U_RS05670

4. cis-2-Chloro-4-carboxymethylenebut-2-en-1,4-olide cis-trans-isomerase
   cis-2-Chlorodienelactone ⇌ trans-2-Chlorodienelactone  (cytoplasm)
   Genes: maiA [WP_003660012.1] or E9U_RS04205

5. 5,6-dihydro-5-fluorouracil amidohydrolase
   5,6-Dihydro-5-fluorouracil + H2O ⇌ alpha-Fluoro-beta-ureidopropionic acid + H+  (cytoplasm)
   Genes: E9U_RS00780

6. 5-deoxy-5-fluorocytidine aminohydrolase
   5-Deoxy-5-fluorocytidine + H2O + H+ ⇌ 5-Deoxy-5-fluorouridine + Ammonium  (cytoplasm)
   Genes: E9U_RS04595

7. formaldehyde:NAD+ oxidoreductase (mycothiol-formylating)
   formaldehyde + Mycothiol + NAD+ ⇌ H+ + NADH + S-Formylmycothiol  (cytoplasm)
   Genes: E9U_RS00360 or WP_003660239.1

8. fluoroacetaldehyde:L-threonine aldehydetransferase
   Fluoroacetaldehyde + L-threonine ⇌ 4-Fluoro-L-threonine + Acetaldehyde  (cytoplasm)
   Genes: WP_003666591.1

9. 5-fluorouridine monophosphate:diphosphate phospho-alpha-D-ribosyl-transferase
   5-Fluorouracil + H+ + 5-Phospho-alpha-D-ribose 1-diphosphate ⇌ 5-Fluorouridine monophosphate + Diphosphate  (cytoplasm)
   Genes: E9U_RS03075 or WP_003671055.1

10. ATP:guanidinoethyyl-methyl-phosphate phosphotransferase
   ATP + Guanidinoethyl methyl phosphate ⇌ ADP + H+ + N-Phosphoguanidinoethyl methyl phosphate  (cytoplasm)
   Genes: E9U_RS04090

11. 3-hydroxybenzaldehyde:NADP+ oxidoreductase
   3-Hydroxybenzaldehyde + H2O + NADP+ ⇌ 3-Hydroxybenzoate + 2 H+ + NADPH  (cytoplasm)
   Genes: WP_003662976.1

12. 4-Hydroxymethylsalicylaldehyde: NAD+ Oxidoreductase
   2-Hydroxy-4-hydroxymethyl-benzaldehyde + H2O + NAD+ ⇌ 4-Hydroxymethylsalicylate + 2 H+ + NADH  (cytoplasm)
   Genes: WP_003660239.1 or E9U_RS00360

13. 1-Hydroxy-2-naphthaldehyde: NAD+ Oxidoreductase
   1-Hydroxy-2-naphthaldehyde + H2O + NAD+ ⇌ 1-Hydroxy-2-naphthoate + 2 H+ + NADH  (cytoplasm)
   Genes: E9U_RS00360 or WP_003660239.1

14. 2-hydroxy-6-oxocyclohexane-1-carbonyl-CoA hydrolase (decyclizing)
   6-Oxo-2-hydroxycyclohexane-1-carboxyl-CoA + H2O ⇌ 3-Hydroxypimelyl-CoA + H+  (cytoplasm)
   Genes: WP_003660807.1 or E9U_RS05440

15. 3-Isopropylbut-3-enoyl-CoA thioesterase
   3-Isopropylbut-3-enoyl-CoA + H2O ⇌ 3-Isopropylbut-3-enoic acid + CoA + 2 H+  (cytoplasm)
   Genes: WP_003660807.1 or E9U_RS05440

16. 2-Ketocyclohexane-1-carboxyl-CoA Hydrolase
   2-Oxocyclohexane-1-carbonyl-CoA + H2O ⇌ 2 H+ + Pimeloyl-CoA  (cytoplasm)
   Genes: WP_003660807.1 or E9U_RS05440

17. p-Methylbenzaldehyde:NADP+ oxidoreductase
   H2O + NADP+ + p-Formyltoluene ⇌ 2 H+ + NADPH + Toluate  (cytoplasm)
   Genes: WP_003662976.1

18. ATP:5-methyldeoxycytidine-5-phosphate phosphotransferase
   ATP + Deoxy-5-methylcytidylate ⇌ 5-Methyldeoxycytidine diphosphate + ADP  (cytoplasm)
   Genes: pyrH [WP_003659214.1]

19. 3-Methylsalicylaldehyde: NAD+ Oxidoreductase
   H2O + 2-Hydroxy-3-methylbenzaldehyde + NAD+ ⇌ 3-Methylsalicylate + 2 H+ + NADH  (cytoplasm)
   Genes: WP_003660239.1 or E9U_RS00360

20. 1-Naphthaldehyde: NAD+ Oxidoreductase
   1-Naphthaldehyde + H2O + NAD+ ⇌ alpha-Naphthoic acid + 2 H+ + NADH  (cytoplasm)
   Genes: E9U_RS00360 or WP_003660239.1

21. 2-Naphthaldehyde: NAD+ Oxidoreductase
   2-Naphthaldehyde + H2O + NAD+ ⇌ beta-Naphthoic acid + 2 H+ + NADH  (cytoplasm)
   Genes: E9U_RS00360 or WP_003660239.1

22. Penicillin hydrolase
   H2O + Penicillin ⇌ H+ + Penicilloic acid  (cytoplasm)
   Genes: E9U_RS00780

23. Penicillin G Hydrolase
   H2O + Penicillin G → Benzylpenicilloic acid + H+  (cytoplasm)
   Genes: E9U_RS00780

24. 6-thioinosine 5-monophosphate:NAD+ oxidoreductase
   6-Thioinosine 5-monophosphate + H2O + NAD+ ⇌ 6-Thioxanthine 5-monophosphate + H+ + NADH  (cytoplasm)
   Genes: guaB [WP_003659156.1]